F_nucleatum_subsp_animalis (behzadk/ParaGEM): Alternate Carbon Metabolism
Organism: an organism or community that the file does not name
55 reactions and 44 genes.
The model file names no subsystems; reactions are grouped by the subsystem or pathway that their identifiers have in BiGG, VMH, KEGG or MetaCyc, so a group may be only a fragment of its pathway.

- (S)-Propane-1,2-diol [extracellular space] <-> (S)-Propane-1,2-diol [cytosol]. S-Propane-1,2-diol facilitated transport, no gene assigned.
- H+ + L-Lactaldehyde + Nicotinamide adenine dinucleotide - reduced <-> (S)-Propane-1,2-diol + Nicotinamide adenine dinucleotide in the cytosol. Lacaldehyde reductase (S-propane-1,2-diol forming) (EC 1.1.1.77), encoded by EGQ80358_1.
- (S)-Propane-1,2-diol -> H2O + Propanal in the cytosol. Propanediol dehydratase (EC 4.2.1.28), encoded by EGQ80106_1 and EGQ80107_1 and EGQ80108_1.
- D-Ribulose 5-phosphate <-> D-Arabinose 5-phosphate in the cytosol. Arabinose-5-phosphate isomerase (EC 5.3.1.13), encoded by EGQ78833_1.
- Acetoacetate + Acetyl-CoA -> Acetoacetyl-CoA + Acetate in the cytosol. Acetyl-CoA:acetoacetyl-CoA transferase (EC 2.8.3.8), encoded by EGQ80092_1 and EGQ80093_1.
- N-Acetyl-D-glucosamine 6-phosphate + H2O -> Acetate + D-Glucosamine 6-phosphate in the cytosol. N-acetylglucosamine-6-phosphate deacetylase (EC 3.5.1.25), encoded by EGQ79121_1.
- D-Glucosamine 6-phosphate + H2O -> D-Fructose 6-phosphate + Ammonium in the cytosol. Glucosamine-6-phosphate deaminase (EC 3.5.99.6), encoded by EGQ78420_1.
- Nicotinamide adenine dinucleotide + Butanol <-> Butanal + H+ + Nicotinamide adenine dinucleotide - reduced in the cytosol. Alcohol dehydrogenase (butanol) (EC 1.1.1, 1.1.1.-), encoded by EGQ79642_1.
- D Arabinose <-> D-Ribulose in the cytosol. L-fucose isomerase (EC 5.3.1.3), encoded by EGQ79411_1.
- Acetyl-CoA + Butyrate (n-C4:0) -> Acetate + Butanoyl-CoA in the cytosol. Acetyl-CoA:butyrate-CoA transferase (EC 2.8.3.8), encoded by EGQ80092_1 and EGQ80093_1.
- Dihydroxyacetone + Phosphoenolpyruvate -> Dihydroxyacetone phosphate + Pyruvate in the cytosol. Dihydroxyacetone phosphotransferase (EC 2.7.1.121), encoded by EGQ79515_1 and EGQ79517_1 and EGQ80123_1 and EGQ80124_1 and EGQ80125_1.
- Glycerol 3-phosphate + Nicotinamide adenine dinucleotide phosphate <-> Dihydroxyacetone phosphate + H+ + Nicotinamide adenine dinucleotide phosphate - reduced in the cytosol. Glycerol-3-phosphate dehydrogenase (NADP) (EC 1.1.1.94), encoded by EGQ79060_1.
- D-Tagatose 1,6-biphosphate <-> Dihydroxyacetone phosphate + Glyceraldehyde 3-phosphate in the cytosol. Tagatose-bisphosphate aldolase (EC 4.1.2.40), no gene assigned.
- Methylisocitrate <-> Pyruvate + Succinate in the cytosol. Methylisocitrate lyase (EC 4.1.3.30), encoded by EGQ79631_1.
- Succinyl-CoA + 3-Methylbutanoic acid <-> Succinate + Isovaleryl-CoA in the cytosol. 3-oxoacid CoA-transferase (Succinyl-CoA: 3-methylbutanoate), encoded by EGQ78661_1.
- 4-Methyl-2-oxopentanoate + Coenzyme A + Ferredoxin (oxidized form 4:2) <-> CO2 + H+ + Isovaleryl-CoA + Ferredoxin (reduced form 4:2) in the cytosol. 4-methyl-2-oxopentaoate dehydrogenase (ferredoxin), no gene assigned.
- H2O + Sucrose 6-phosphate -> D-Fructose + D-Glucose 6-phosphate in the cytosol. Beta-fructofuranosidase (EC 3.2.1.26), encoded by EGQ79065_1.
- D-Glucose <-> D-Fructose in the cytosol. Xylose isomerase (EC 5.3.1.5), no gene assigned.
- D-Glucose 1-phosphate <-> D-Glucose 6-phosphate in the cytosol. Phosphoglucomutase (EC 5.4.2.5), encoded by EGQ80296_1.
- ATP + D-Fructose 1-phosphate -> ADP + D-Fructose 1,6-bisphosphate + H+ in the cytosol. Fructose-1-phosphate kinase (EC 2.7.1.56), encoded by EGQ80698_1 or EGQ80699_1.
- D-Galactarate -> 5-Dehydro-4-deoxy-D-glucarate + H2O in the cytosol. Galactarate dehydratase (EC 4.2.1.42), encoded by EGQ79571_1.
- 5-Dehydro-4-deoxy-D-glucarate -> 2-Hydroxy-3-oxopropanoate + Pyruvate in the cytosol. 5-dehydro-4-deoxyglucarate aldolase (EC 4.1.2.20), no gene assigned.
- 2-Hydroxy-3-oxopropanoate + H+ + Nicotinamide adenine dinucleotide - reduced <-> (R)-Glycerate + Nicotinamide adenine dinucleotide in the cytosol. Tartronate semialdehyde reductase (EC 1.1.1.60), encoded by EGQ79576_1.
- H2O + Melibiose -> D-Galactose + D-Glucose in the cytosol. A-galactosidase (melibiose) (EC 3.2.1.22), no gene assigned.
- ATP + D-Galactose <-> ADP + Alpha-D-Galactose 1-phosphate + H+ in the cytosol. Galactokinase (EC 2.7.1.6), encoded by EGQ80793_1.
- Alpha-D-Galactose 1-phosphate + UDPglucose <-> D-Glucose 1-phosphate + UDPgalactose in the cytosol. UDPglucose--hexose-1-phosphate uridylyltransferase (EC 2.7.7.12), no gene assigned.
- Maltopentaose + Phosphate <-> D-Glucose 1-phosphate + Maltotetraose in the cytosol. Maltodextrin phosphorylase (maltopentaose) (EC 2.4.1.1), no gene assigned.
- Maltohexaose + Phosphate <-> D-Glucose 1-phosphate + Maltopentaose in the cytosol. Maltodextrin phosphorylase (maltohexaose) (EC 2.4.1.1), no gene assigned.
- Maltoheptaose + Phosphate <-> D-Glucose 1-phosphate + Maltohexaose in the cytosol. Maltodextrin phosphorylase (maltoheptaose) (EC 2.4.1.1), no gene assigned.
- Maltose + Maltohexaose -> D-Glucose + Maltoheptaose in the cytosol. Amylomaltase (maltohexaose) (EC 2.4.1.25), encoded by EGQ79484_1.
- Maltose + Maltopentaose -> D-Glucose + Maltohexaose in the cytosol. Amylomaltase (maltopentaose) (EC 2.4.1.25), encoded by EGQ79484_1.
- Maltose + Maltotetraose -> D-Glucose + Maltopentaose in the cytosol. Amylomaltase (maltotetraose) (EC 2.4.1.25), encoded by EGQ79484_1.
- H2O + Maltotetraose -> D-Glucose + Maltotriose in the cytosol. Maltodextrin glucosidase (maltotetraose), no gene assigned.
- Maltose + Maltotriose -> D-Glucose + Maltotetraose in the cytosol. Amylomaltase (maltotriose) (EC 2.4.1.25), encoded by EGQ79484_1.
- UDPglucose <-> UDPgalactose in the cytosol. UDPglucose 4-epimerase (EC 5.1.3.2), encoded by EGQ77583_1 or EGQ78869_1 or EGQ79619_1 or EGQ80791_1.
- D-Glucarate -> 5-Dehydro-4-deoxy-D-glucarate + H2O in the cytosol. Glucarate dehydratase (EC 4.2.1.40), encoded by EGQ79577_1.
- Galactitol 1-phosphate + Nicotinamide adenine dinucleotide <-> H+ + Nicotinamide adenine dinucleotide - reduced + D-Tagatose 6-phosphate in the cytosol. Galactitol-1-phosphate dehydrogenase (EC 1.1.1.251, 1.1.1.), no gene assigned.
- ATP + D-Tagatose 6-phosphate -> ADP + H+ + D-Tagatose 1,6-biphosphate in the cytosol. Phosphofructokinase (EC 2.7.1.56), encoded by EGQ75290_1 or EGQ80605_1.
- ATP + Glycerol -> ADP + Glycerol 3-phosphate + H+ in the cytosol. Glycerol kinase (EC 2.7.1.30), encoded by EGQ80122_1.
- H+ + Hydroxypyruvate + Nicotinamide adenine dinucleotide - reduced -> (R)-Glycerate + Nicotinamide adenine dinucleotide in the cytosol. Hydroxypyruvate reductase (NADH) (EC 1.1.1.81), encoded by EGQ79844_1 or EGQ80411_1.
- Acetyl-CoA + Hexanoate (n-C6:0) -> Acetate + Hexanoyl-CoA (n-C6:0CoA) in the cytosol. Acetyl-CoA:hexanoate-CoA transferase (EC 2.8.3.8), encoded by EGQ80092_1 and EGQ80093_1.
- 5-Dehydro-D-gluconate + H+ + Nicotinamide adenine dinucleotide - reduced <-> L-Idonate + Nicotinamide adenine dinucleotide in the cytosol. L-idonate 5-dehydrogenase (EC 1.1.1.366), no gene assigned.
- Myo-Inositol + Nicotinamide adenine dinucleotide phosphate <-> H+ + Nicotinamide adenine dinucleotide phosphate - reduced + 2-Inosose in the cytosol. Ketoinositol reductase, encoded by EGQ79620_1.
- H2O + L-Lactaldehyde + Nicotinamide adenine dinucleotide -> 2 H+ + L-Lactate + Nicotinamide adenine dinucleotide - reduced in the cytosol. Lactaldehyde dehydrogenase (EC 1.2.1.22), encoded by EGQ79642_1.
- Succinyl-CoA -> (S)-Methylmalonyl-CoA in the cytosol. Methylmalonyl-CoA mutase, no gene assigned.
- 2-Oxobutanoate + Coenzyme A -> Formate + Propanoyl-CoA in the cytosol. 2-Oxobutanoate formate lyase (EC 2.3.1.54), encoded by EGQ80682_1 or (EGQ80681_1 and EGQ80682_1).
- H2O + Oxaloacetate + Propanoyl-CoA -> 2-Methylcitrate + Coenzyme A + H+ in the cytosol. 2-methylcitrate synthase (EC 2.3.3.5), no gene assigned.
- Phosphate + Propanoyl-CoA -> Coenzyme A + Propanoyl phosphate in the cytosol. Phosphate acetyltransferase (EC 2.3.1.8), encoded by EGQ80170_1.
- ADP + Propanoyl phosphate <-> ATP + Propionate (n-C3:0) in the cytosol. Propionate kinase (EC 2.7.2.15), encoded by EGQ80169_1.
- ATP + Coenzyme A + Propionate (n-C3:0) -> ADP + Phosphate + Propanoyl-CoA in the cytosol. Acetate-CoA ligase (ADP-forming) (EC 6.2.1.13), no gene assigned.
- ATP + Coenzyme A + Phenylacetic acid -> AMP + Phenylacetyl-CoA + Diphosphate in the cytosol. Phenylacetate-CoA ligase (EC 6.2.1.30), encoded by EGQ78823_1.
- D-Mannose 1-phosphate <-> D-Mannose 6-phosphate in the cytosol. Phosphomannomutase (EC 5.4.2.8), encoded by EGQ79290_1.
- Alpha-D-Ribose 1-phosphate <-> Alpha-D-Ribose 5-phosphate in the cytosol. Phosphopentomutase (EC 5.4.2, 5.4.2.2, 5.4.2.7), no gene assigned.
- ATP + D-Ribose -> ADP + H+ + Alpha-D-Ribose 5-phosphate in the cytosol. Ribokinase (EC 2.7.1.15), no gene assigned.
- H2O + Sucrose -> D-Fructose + D-Glucose in the cytosol. Sucrose hydrolyzing enzyme (EC 3.2.1.48), encoded by EGQ79065_1.

Genes: EGQ78833_1, EGQ80092_1, EGQ80093_1, EGQ79121_1, EGQ79642_1, EGQ79484_1, EGQ79411_1, EGQ79515_1, EGQ79517_1, EGQ80123_1, EGQ80124_1, EGQ80125_1, EGQ79065_1, EGQ80698_1, EGQ80699_1, EGQ79060_1, EGQ78420_1, EGQ79571_1, EGQ80793_1, EGQ79577_1, EGQ80122_1, EGQ79844_1, EGQ80411_1, EGQ79620_1, EGQ80358_1, EGQ79631_1, EGQ80682_1, EGQ80681_1, EGQ78661_1, EGQ78823_1, EGQ75290_1, EGQ80605_1, EGQ80296_1, EGQ79290_1, EGQ80169_1, EGQ80106_1, EGQ80107_1, EGQ80108_1, EGQ80170_1, EGQ79576_1, EGQ77583_1, EGQ78869_1, EGQ79619_1, EGQ80791_1